One subsystem of 1950496.0 (lanl/friendlyNets), a genome-scale metabolic model of Bacteroidales bacterium UBA3672: 3 reactions and 2 genes.
The model file names no subsystems; reactions are grouped by the subsystem or pathway that their identifiers have in BiGG, VMH, KEGG or MetaCyc, so a group may be only a fragment of its pathway.

reaction | equation | compartment | EC | gene rule | PMID
sn-Glycerol-3-phosphate:NADP+ 2-oxidoreductase | NADP + Glycerol-3-phosphate <-> NADPH + H+ + Glycerone-phosphate | cytosol | 1.1.1.94 | MDA3822087.1 | -
sn-Glycerol-3-phosphate:NAD+ 2-oxidoreductase | NAD + Glycerol-3-phosphate <-> NADH + H+ + Glycerone-phosphate | cytosol | 1.1.1.8, 1.1.1.94 | MDA3822087.1 | -
sn-Glycerol-3-phosphate:(acceptor) 2-oxidoreductase | FAD + H+ + Glycerol-3-phosphate <-> Glycerone-phosphate + FADH2 | cytosol | 1.1.5.3, 1.1.99.5 | MDA3821219.1 | -

Subsystem: Glycerophospholipid metabolism